Organism: Mus musculus
Category: Metabolic

Summary:
A triglyceride (TG, triacylglycerol, TAG, or triacylglyceride) is an ester derived from glycerol and three fatty acids. Triglycerides are the main constituents of body fat in humans and other animals, as well as vegetable fat. They are also present in the blood to enable the bidirectional transference of adipose fat and blood glucose from the liver, and are a major component of human skin oils (Wikipedia). De novo biosynthesis of triglycerides is also known as the phosphatidic acid pathway, and it is mainly associated with the liver and adipose tissue. All membrane-localized enzymes are coloured dark green in the image. First, dihydroxyacetone phosphate (or glycerone phosphate) from glycolysis is used by the cytosolic enzyme glycerol-3-phosphate dehydrogenase [NAD(+)] to synthesize sn-glycerol 3-phosphate. Second, the mitochondrial outer membrane enzyme glycerol-3-phosphate acyltransferase esterifies an acyl-group to the sn-1 position of sn-glycerol 3-phosphate to form 1-acyl-sn-glycerol 3-phosphate (lysophosphatidic acid or LPA). The next three steps are localized to the endoplasmic reticulum membrane. The enzyme 1-acyl-sn-glycerol-3-phosphate acyltransferase converts LPA into phosphatidic acid (1,2-diacyl-sn-glycerol 3-phosphate) by esterifying an acyl-group to the sn-2 position of the glycerol backbone. Next, magnesium-dependent phosphatidate phosphatase catalyzes the conversion of phosphatidic acid into diacylglycerol. Last, the enzyme diacylglycerol O-acyltransferase synthesizes triacylglycerol from diacylglycerol and a fatty acyl-CoA.

Steps:
1. NADH + Dihydroxyacetone phosphate + Hydrogen Ion => NAD + Glycerol 3-phosphate; catalyst: Glycerol-3-phosphate dehydrogenase [NAD(+)], cytoplasmic (Gpd1)
2. Anteisoheneicosanoyl-CoA + Glycerol 3-phosphate => Coenzyme A + LPA(a-21:0/0:0); catalyst: Glycerol-3-phosphate acyltransferase 1, mitochondrial (Gpam)
3. Transport: LPA(a-21:0/0:0) [Mitochondrial Outer Membrane] => LPA(a-21:0/0:0) [Endoplasmic Reticulum Membrane]
4. Isohexadecanoyl-CoA + LPA(a-21:0/0:0) => Coenzyme A + PA(a-21:0/i-16:0); catalyst: 1-acyl-sn-glycerol-3-phosphate acyltransferase beta (Agpat2)
5. Water + PA(a-21:0/i-16:0) => DG(a-21:0/i-16:0/0:0) + Phosphate; catalyst: Phosphatidate phosphatase LPIN1 (Lpin1)
6. Isodocosanoyl-CoA + DG(a-21:0/i-16:0/0:0) => Coenzyme A + TG(a-21:0/i-16:0/i-22:0); catalyst: Diacylglycerol O-acyltransferase 1 (Dgat1)

Linked pathways:
Glycolysis via Dihydroxyacetone phosphate

Proteins:
Diacylglycerol O-acyltransferase 1 (Dgat1, Q9Z2A7); Glycerol-3-phosphate acyltransferase 1, mitochondrial (Gpam, Q61586); Phosphatidate phosphatase LPIN1 (Lpin1, Q91ZP3); 1-acyl-sn-glycerol-3-phosphate acyltransferase beta (Agpat2, Q8K3K7); Glycerol-3-phosphate dehydrogenase [NAD(+)], cytoplasmic (Gpd1, P13707)

Metabolites:
Anteisoheneicosanoyl-CoA; Coenzyme A; DG(a-21:0/i-16:0/0:0); Dihydroxyacetone phosphate; Glycerol 3-phosphate; Hydrogen Ion; Isodocosanoyl-CoA; Isohexadecanoyl-CoA; LPA(a-21:0/0:0); NAD; NADH; PA(a-21:0/i-16:0); Phosphate; TG(a-21:0/i-16:0/i-22:0); Water

Pathway: De Novo Triacylglycerol Biosynthesis TG(a-21:0/i-16:0/i-22:0) (SMP0103325, PW104365)